Path2Models BMID000000142658: Terpenoid backbone biosynthesis
Organism: Rhodanobacter sp. 2APBS1
18 reactions and 15 genes.
The model assigns no subsystems; reactions are grouped by the KEGG pathway of their KEGG reaction, so a group may be only a fragment of its pathway. Arrows are two-way because the pipeline did not curate directions.

1. Acetyl-CoA:acetyl-CoA C-acetyltransferase (MNXR341_i), EC 2.3.1.16, 2.3.1.9
   CoA + acetoacetyl-CoA(4-) <=> 2 acetyl-CoA(4-)  (intracellular)
   Genes: R2APBS1_2563 or R2APBS1_3867

2. 1-Deoxy-D-xylulose-5-phosphate pyruvate-lyase (carboxylating) (MNXR1819_i), EC 2.2.1.7
   H(+) + pyruvate + D-glyceraldehyde 3-phosphate <=> CO(2) + 1-deoxy-D-xylulose 5-phosphate(2-)  (intracellular)
   Genes: R2APBS1_3232

3. ATP:(R)-5-diphosphomevalonate carboxy-lyase (adding ATP; isopentenyl-diphosphate-forming) (MNXR55296_i), EC 4.1.1.33
   H(+) + CO(2) + ADP + Isopentenyl diphosphate + phosphate <=> ATP + (R)-Mevalonate-5-diphosphate  (intracellular)
   Genes: R2APBS1_3945

4. ATP:(R)-5-phosphomevalonate phosphotransferase (MNXR55839_i), EC 2.7.4.2
   (R)-Mevalonate-5-diphosphate + ADP <=> H(+) + ATP + (R)-5-phosphonatomevalonate(3-)  (intracellular)
   Genes: R2APBS1_3946

5. 1-Deoxy-D-xylulose-5-phosphate isomeroreductase (MNXR1818_i), EC 1.1.1.267
   H(+) + NADPH + 1-deoxy-D-xylulose 5-phosphate(2-) <=> 2-C-methyl-D-erythritol 4-phosphate(2-) + NADP(+)  (intracellular)
   Genes: R2APBS1_1036

6. CTP: 2-C-Methyl-D-erythritol 4-phosphate cytidylyltransferase (MNXR3483_i), EC 2.7.7.60
   H(+) + diphosphate(3-) + 4-CDP-2-C-methyl-D-erythritol(2-) <=> H(+) + 2-C-methyl-D-erythritol 4-phosphate(2-) + CTP(3-)  (intracellular)
   Genes: R2APBS1_2288

7. dimethyallyl diphosphate:NADP+ oxidoreductase (MNXR57608_i), EC 1.17.1.2
   Dimethylallyl diphosphate + H2O + NADP(+) <=> H(+) + NADPH + 1-hydroxy-2-methyl-2-(E)-butenyl 4-diphosphate  (intracellular)
   Genes: R2APBS1_1240

8. (E)-4-hydroxy-3-methylbut-2-en-1-yl-diphosphate:oxidized ferredoxin oxidoreductase (hydrating) (MNXR57061_i), EC 1.17.7.1
   H(+) + 2-C-methyl-D-erythritol 2,4-cyclic diphosphate(2-) + 2 reduced ferredoxin <=> 2 oxidized ferredoxin + H2O + 1-hydroxy-2-methyl-2-(E)-butenyl 4-diphosphate  (intracellular)
   Genes: R2APBS1_2183

9. R08210 (MNXR55241_i), EC 1.17.1.2
   Dimethylallyl diphosphate + H2O + NAD(+) <=> H(+) + NADH(2-) + 1-hydroxy-2-methyl-2-(E)-butenyl 4-diphosphate  (intracellular)
   Genes: R2APBS1_1240

10. isopentenyl-diphosphate:NAD(P)+ oxidoreductase (MNXR57060_i), EC 1.17.1.2
   H2O + NADP(+) + Isopentenyl diphosphate <=> H(+) + NADPH + 1-hydroxy-2-methyl-2-(E)-butenyl 4-diphosphate  (intracellular)
   Genes: R2APBS1_1240

11. isopentenyl-diphosphate:NAD+ oxidoreductase (MNXR55660_i), EC 1.17.1.2
   H2O + NAD(+) + Isopentenyl diphosphate <=> H(+) + NADH(2-) + 1-hydroxy-2-methyl-2-(E)-butenyl 4-diphosphate  (intracellular)
   Genes: R2APBS1_1240

12. ATP:4-(Cytidine 5'-diphospho)-2-C-methyl-D-erythritol 2-phosphotransferase (MNXR1102_i), EC 2.7.1.148
   H(+) + 4-CDP-2-C-methyl-D-erythritol 2-phosphate + ADP <=> 4-CDP-2-C-methyl-D-erythritol(2-) + ATP  (intracellular)
   Genes: R2APBS1_0952

13. 2-Phospho-4-(cytidine 5'-diphospho)-2-C-methyl-D-erythritol CMP-lyase (cyclizing) (MNXR3474_i), EC 4.6.1.12
   4-CDP-2-C-methyl-D-erythritol 2-phosphate <=> 2-C-methyl-D-erythritol 2,4-cyclic diphosphate(2-) + CMP  (intracellular)
   Genes: R2APBS1_2287

14. Isopentenyl-diphosphate delta3-delta2-isomerase (MNXR55657_i), EC 5.3.3.2
   Dimethylallyl diphosphate <=> Isopentenyl diphosphate  (intracellular)
   Genes: R2APBS1_3948

15. GPPSYN-RXN (MNXR55238_i), EC 2.5.1.1, 2.5.1.10, 2.5.1.29
   Dimethylallyl diphosphate + Isopentenyl diphosphate <=> Geranyl diphosphate + diphosphate(3-)  (intracellular)
   Genes: R2APBS1_1020

16. Geranyl-diphosphate:isopentenyl-diphosphate geranyltrans-transferase (MNXR55607_i), EC 2.5.1.1, 2.5.1.10, 2.5.1.29
   Geranyl diphosphate + Isopentenyl diphosphate <=> diphosphate(3-) + Farnesyl diphosphate  (intracellular)
   Genes: R2APBS1_1020

17. (2E,6E)-farnesyl-diphosphate:isopentenyl-diphosphate cistransferase (adding 8 isopentenyl units) (MNXR55990_i), EC 2.5.1.31
   Farnesyl diphosphate + 8 Isopentenyl diphosphate <=> 8 diphosphate(3-) + Undecaprenyl diphosphate  (intracellular)
   Genes: R2APBS1_1038

18. (2E,6E)-farnesyl-diphosphate:isopentenyl-diphosphate farnesyltranstransferase (adding 5 isopentenyl units) (MNXR55805_i), EC 2.5.1.90
   Farnesyl diphosphate + 5 Isopentenyl diphosphate <=> 5 diphosphate(3-) + all-trans-Octaprenyl diphosphate  (intracellular)
   Genes: R2APBS1_0649

Genes: R2APBS1_2563, R2APBS1_3867, R2APBS1_3232, R2APBS1_1036, R2APBS1_2288, R2APBS1_0952, R2APBS1_2287, R2APBS1_2183, R2APBS1_1240, R2APBS1_3948, R2APBS1_3945, R2APBS1_3946, R2APBS1_1020, R2APBS1_1038, R2APBS1_0649